Cardiolipin Biosynthesis CL(18:1(9Z)/16:0/20:2(11Z,14Z)/18:4(6Z,9Z,12Z,15Z)) (SMP0652022)

Organism: Rattus norvegicus
Category: Metabolite Pathway / Metabolic
Propagated by homology from SMP0214140

Summary:
Cardiolipin (CL) is an important component of the inner mitochondrial membrane where it constitutes about 20% of the total lipid composition. It is essential for the optimal function of numerous enzymes that are involved in mitochondrial energy metabolism (Wikipedia). Cardiolipin biosynthesis occurs mainly in the mitochondria, but there also exists an alternative synthesis route for CDP-diacylglycerol that takes place in the endoplasmic reticulum. This second route may supplement this pathway. All membrane-localized enzymes are coloured dark green in the image. First, dihydroxyacetone phosphate (or glycerone phosphate) from glycolysis is used by the cytosolic enzyme glycerol-3-phosphate dehydrogenase [NAD(+)] to synthesize sn-glycerol 3-phosphate. Second, the mitochondrial outer membrane enzyme glycerol-3-phosphate acyltransferase esterifies an acyl-group to the sn-1 position of sn-glycerol 3-phosphate to form 1-acyl-sn-glycerol 3-phosphate (lysophosphatidic acid or LPA). Third, the enzyme 1-acyl-sn-glycerol-3-phosphate acyltransferase converts LPA into phosphatidic acid (PA or 1,2-diacyl-sn-glycerol 3-phosphate) by esterifying an acyl-group to the sn-2 position of the glycerol backbone. PA is then transferred to the inner mitochondrial membrane to continue cardiolipin synthesis. Fourth, magnesium-dependent phosphatidate cytidylyltransferase catalyzes the conversion of PA into CDP-diacylglycerol. Fifth, CDP-diacylglycerol--glycerol-3-phosphate 3-phosphatidyltransferase synthesizes phosphatidylglycerophosphate (PGP). Sixth, phosphatidylglycerophosphatase and protein-tyrosine phosphatase dephosphorylates PGP to form phosphatidylglycerol (PG). Last, cardiolipin synthase catalyzes the synthesis of cardiolipin by transferring a phosphatidyl group from a second CDP-diacylglycerol to PG. It requires a divalent metal cation cofactor.

References:
PMID 15057822, PMID 22673903, PMID 15489334, PMID 15632090